Lipopolysaccharide Biosynthesis / Recycling in Escherichia coli (genome 562.11317)
Subsystem of BiGGr 562_11317, a genome-scale metabolic model of Escherichia coli (genome 562.11317). It holds 72 reactions and 51 genes.
The model file names no subsystems; reactions are grouped by the subsystem or pathway that their identifiers have in BiGG, VMH, KEGG or MetaCyc, so a group may be only a fragment of its pathway.

- sedoheptulose 7-phosphate(2-) → D-glycero-D-manno-heptose 7-phosphate(2-) in the cytosol. sedoheptulose 7-phosphate isomerase (EC 5.3.1.28), encoded by MMJEMHGJ_03834.
- ATP(4-) + D-glycero-D-manno-heptose 7-phosphate(2-) → ADP(3-) + D-glycero-beta-D-manno-heptose 1,7-bisphosphate(4-) + hydron in the cytosol. D-glycero-D-manno-heptose 7-phosphate kinase, encoded by MMJEMHGJ_01026.
- D-glycero-beta-D-manno-heptose 1,7-bisphosphate(4-) + H2O → D-glycero-beta-D-manno-heptose 1-phosphate(2-) + phosphate in the cytosol. D-glycero-D-manno-heptose 1,7-bisphosphate phosphatase, encoded by MMJEMHGJ_03865. Rhea 28518.
- ATP(4-) + D-glycero-beta-D-manno-heptose 1-phosphate(2-) + hydron → ADP-D-glycero-beta-D-manno-heptose(2-) + diphosphate(3-) in the cytosol. D-glycero-D-manno-hepose 1-phosphate adenyltransferase (EC 2.7.7.70), encoded by MMJEMHGJ_01026. Rhea 27465.
- ADP-D-glycero-beta-D-manno-heptose(2-) → ADP-L-glycero-beta-D-manno-heptose(2-) in the cytosol. ADP-D-glycero-D-manno-heptose epimerase (EC 5.1.3.20), encoded by MMJEMHGJ_00457. Rhea 17577.
- ADP-L-glycero-beta-D-manno-heptose(2-) + (Kdo)2-lipid A(6-) (E. coli) → ADP(3-) + hydron + heptosyl-(KDO)2-lipid A(6-) in the cytosol. heptosyltransferase I (LPS core synthesis) (EC 2.4), encoded by MMJEMHGJ_00455. Rhea 28402.
- ADP-L-glycero-beta-D-manno-heptose(2-) + heptosyl-(KDO)2-lipid A(6-) → Heptosyl-heptosyl-kdo2-lipidA + ADP(3-) + hydron in the cytosol. Heptosyltransferase II (LPS core synthesis), encoded by MMJEMHGJ_00456.
- Heptosyl-heptosyl-kdo2-lipidA + ATP(4-) → Phospho-heptosyl-heptosyl-kdo2-lipidA + ADP(3-) + hydron in the cytosol. LPS heptose kinase I (LPS core synthesis), encoded by MMJEMHGJ_00446.
- Phospho-heptosyl-heptosyl-kdo2-lipidA + ADP-L-glycero-beta-D-manno-heptose(2-) → Heptosyl-phospho-heptosyl-heptosyl-kdo2-lipidA + ADP(3-) + hydron in the cytosol. Heptosyltransferase III (LPS core synthesis), encoded by MMJEMHGJ_00444.
- Heptosyl-phospho-heptosyl-heptosyl-kdo2-lipidA + ATP(4-) → Phospho-heptosyl-phospho-heptosyl-heptosyl-kdo2-lipidA + ADP(3-) + hydron in the cytosol. LPS heptose kinase II (LPS core synthesis), encoded by MMJEMHGJ_00451.
- Phospho-heptosyl-phospho-heptosyl-heptosyl-kdo2-lipidA + CMP-3-deoxy-beta-D-manno-octulosonate(2-) → Kdo-phospho-heptosyl-phospho-heptosyl-heptosyl-kdo2-lipidA + cytidine 5'-monophosphate(2-) + hydron in the cytosol. 3-deoxy-D-manno-octulosonic acid transferase III (LPS core biosynthesis), encoded by MMJEMHGJ_00452.
- Kdo-phospho-heptosyl-phospho-heptosyl-heptosyl-kdo2-lipidA + dTDP-6-deoxy-beta-L-mannose(2-) → Inner core oligosaccharide lipid A (E coli) + dTDP(3-) + hydron in the cytosol. Rhamnosyltransferase I (LPS core biosynthesis), encoded by GAP.
- Inner core oligosaccharide lipid A (E coli) + UDP-alpha-D-glucose(2-) → Glucosyl-inner core oligosaccharide lipid A + hydron + UDP(3-) in the cytosol. Glucosyltransferase I (LPS core synthesis), encoded by MMJEMHGJ_00445.
- Glucosyl-inner core oligosaccharide lipid A + UDP-alpha-D-glucose(2-) → Galactosyl-glucosyl-inner core oligosaccharide lipid A + hydron + UDP(3-) in the cytosol. Galactosyltransferase I (LPS core synthesis), encoded by MMJEMHGJ_00448.
- Galactosyl-glucosyl-inner core oligosaccharide lipid A + UDP-alpha-D-glucose(2-) → Glucosyl-galactosyl-glucosyl-inner core oligosaccharide lipid A + hydron + UDP(3-) in the cytosol. Glucosyltransferase II (LPS core synthesis), encoded by MMJEMHGJ_00449.
- Glucosyl-galactosyl-glucosyl-inner core oligosaccharide lipid A + UDP-alpha-D-glucose(2-) → Glucosyl-glucosyl-galactosyl-glucosyl-inner core oligosaccharide lipid A + hydron + UDP(3-) in the cytosol. Glucosyltransferase III (LPS core synthesis), encoded by MMJEMHGJ_00450.
- Glucosyl-glucosyl-galactosyl-glucosyl-inner core oligosaccharide lipid A + ADP-L-glycero-beta-D-manno-heptose(2-) → Core oligosaccharide lipid A + ADP(3-) + hydron in the cytosol. Heptosyltransferase IV (LPS core synthesis), encoded by GAP.
- Core oligosaccharide lipid A [cytosol] + ATP(4-) [cytosol] + H2O [cytosol] → Core oligosaccharide lipid A [periplasm] + ADP(3-) [cytosol] + hydron [cytosol] + phosphate [cytosol]. Core oligosaccharide lipid A transport via ABC system (periplasm), encoded by MMJEMHGJ_03141.
- Core oligosaccharide lipid A + Undecaprenyl phosphate-4-amino-4-deoxy-L-arabinose → 4-Amino-4-deoxy-L-arabinose modified core oligosaccharide lipid A + ditrans,polycis-undecaprenyl phosphate(2-) in the periplasm. 4-amino-4-deoxy-L-arabinotransferase (LPS lipid A modification, periplasmic face of membrane)), encoded by MMJEMHGJ_01769.
- 4-Amino-4-deoxy-L-arabinose modified core oligosaccharide lipid A [periplasm] + ATP(4-) [cytosol] + H2O [cytosol] → 4-Amino-4-deoxy-L-arabinose modified core oligosaccharide lipid A [extracellular space] + ADP(3-) [cytosol] + hydron [cytosol] + phosphate [cytosol]. Arabinose modified core oligosaccharide lipid A transport via ABC system (periplasm to extracellular), encoded by MMJEMHGJ_04222 and MMJEMHGJ_04223 and MMJEMHGJ_00881 and MMJEMHGJ_00879 and MMJEMHGJ_00880 and MMJEMHGJ_04009 and MMJEMHGJ_03467.
- ditrans,polycis-undecaprenyl phosphate(2-) [periplasm] → ditrans,polycis-undecaprenyl phosphate(2-) [cytosol]. undecaprenyl phosphate transport (cytoplasm to periplasm), no gene assigned.
- ditrans,polycis-undecaprenyl phosphate(2-) + UDP-4-deoxy-4-formamido-beta-L-arabinopyranose(2-) → Undecaprenyl phosphate-4-amino-4-formyl-L-arabinose + UDP(3-) in the cytosol. Undecaprenyl phosphate-L-Ara4FN transferase, encoded by MMJEMHGJ_01772.
- Undecaprenyl phosphate-4-amino-4-formyl-L-arabinose + H2O → Undecaprenyl phosphate-4-amino-4-deoxy-L-arabinose + formate in the cytosol. Undecaprenyl phosphate-L-Ara4FN formylase, encoded by MMJEMHGJ_01770.
- Undecaprenyl phosphate-4-amino-4-deoxy-L-arabinose [cytosol] → Undecaprenyl phosphate-4-amino-4-deoxy-L-arabinose [periplasm]. Transport (cytoplasm to periplasm), encoded by MMJEMHGJ_01767 and MMJEMHGJ_01768.
- Core oligosaccharide lipid A + ditrans,polycis-undecaprenyl diphosphate(3-) → Core oligosaccharide lipid A diphosphate + ditrans,polycis-undecaprenyl phosphate(2-) in the periplasm. Lipid A core kinase (periplasm), encoded by MMJEMHGJ_01855.
- Core oligosaccharide lipid A diphosphate [periplasm] + ATP(4-) [cytosol] + H2O [cytosol] → Core oligosaccharide lipid A diphosphate [extracellular space] + ADP(3-) [cytosol] + hydron [cytosol] + phosphate [cytosol]. Core oligosaccharide lipid A diphosphate transport via ABC system (periplasm to extracellular), encoded by MMJEMHGJ_04222 and MMJEMHGJ_04223 and MMJEMHGJ_00881 and MMJEMHGJ_00879 and MMJEMHGJ_00880 and MMJEMHGJ_04009 and MMJEMHGJ_03467.
- Core oligosaccharide lipid A [periplasm] + ATP(4-) [cytosol] + H2O [cytosol] → Core oligosaccharide lipid A [extracellular space] + ADP(3-) [cytosol] + hydron [cytosol] + phosphate [cytosol]. Core oligosaccharide lipid A transport via ABC system (periplasm to extracellular), encoded by MMJEMHGJ_03467 and MMJEMHGJ_00880 and MMJEMHGJ_04222 and MMJEMHGJ_00879 and MMJEMHGJ_00881 and MMJEMHGJ_04009 and MMJEMHGJ_04223.
- Core oligosaccharide lipid A + hydron + hexadecanoate → Hepta-acylated core oligosaccharide lipid A (E. coli) + H2O in the extracellular space. Core oligosaccharide lipid A:hexadecanoate transferase (n-C16:0) (extracellular membrane), encoded by MMJEMHGJ_03486.
- Core oligosaccharide lipid A + (O16 antigen)x4 undecaprenyl diphosphate → (O16 antigen)x4 core oligosaccharide lipid A + hydron + ditrans,polycis-undecaprenyl diphosphate(3-) in the periplasm. O16 anitgen (x4) ligase (periplasm), encoded by GAP.
- (O16 antigen)x4 core oligosaccharide lipid A [periplasm] + ATP(4-) [cytosol] + H2O [cytosol] → (O16 antigen)x4 core oligosaccharide lipid A [extracellular space] + ADP(3-) [cytosol] + hydron [cytosol] + phosphate [cytosol]. O16 antigen (x4) core oligosaccharide lipid A transport via ABC system (periplasm to extracellular), encoded by MMJEMHGJ_04222 and MMJEMHGJ_04223 and MMJEMHGJ_00881 and MMJEMHGJ_00879 and MMJEMHGJ_00880 and MMJEMHGJ_04009 and MMJEMHGJ_03467.
- Core oligosaccharide lipid A + (enterobacterial common antigen)x4 undecaprenyl-diphosphate → (enterobacterial common antigen)x4 core oligosaccharide lipid A + hydron + ditrans,polycis-undecaprenyl diphosphate(3-) in the periplasm. Enterobacterial common antigen (x4) O-antigen ligase (periplasm), encoded by GAP.
- (enterobacterial common antigen)x4 core oligosaccharide lipid A [periplasm] + ATP(4-) [cytosol] + H2O [cytosol] → (enterobacterial common antigen)x4 core oligosaccharide lipid A [extracellular space] + ADP(3-) [cytosol] + hydron [cytosol] + phosphate [cytosol]. Enterobacterial common antigen (x4) core oligosaccharide lipid A transport via ABC system (periplasm to extracellular), encoded by MMJEMHGJ_04222 and MMJEMHGJ_04223 and MMJEMHGJ_00881 and MMJEMHGJ_00879 and MMJEMHGJ_00880 and MMJEMHGJ_04009 and MMJEMHGJ_03467.
- aldehydo-D-arabinose 5-phosphate(2-) + H2O + phosphonatoenolpyruvate → 3-deoxy-alpha-D-manno-2-octulosonate-8-phosphate(3-) + phosphate in the cytosol. 3-deoxy -D-manno-octulosonic -acid 8-phosphate synthase (EC 2.5.1.55), encoded by MMJEMHGJ_02831. Rhea 14053.
- H2O + 3-deoxy-alpha-D-manno-2-octulosonate-8-phosphate(3-) → 3-deoxy-alpha-D-manno-oct-2-ulosonate + phosphate in the cytosol. 3-deoxy-manno-octulosonate-8-phosphatase (EC 3.1.3.45), encoded by MMJEMHGJ_00882. Rhea 11500.
- CTP(4-) + 3-deoxy-alpha-D-manno-oct-2-ulosonate → CMP-3-deoxy-beta-D-manno-octulosonate(2-) + diphosphate(3-) in the cytosol. 3-deoxy-manno-octulosonate cytidylyltransferase (EC 2.7.7.38), encoded by MMJEMHGJ_03137. Rhea 23448.
- CMP-3-deoxy-beta-D-manno-octulosonate(2-) + lipid IVA(4-) → cytidine 5'-monophosphate(2-) + hydron + (KDO)-lipid IVA(5-) in the cytosol. 3-deoxy-D-manno-octulosonic acid transferase (EC 2.4.99.12), encoded by MMJEMHGJ_00443. Rhea 28066.
- CMP-3-deoxy-beta-D-manno-octulosonate(2-) + (KDO)-lipid IVA(5-) → cytidine 5'-monophosphate(2-) + hydron + (KDO)2-lipid IVA(6-) in the cytosol. 3-deoxy-D-manno-octulosonic acid transferase (EC 2.4.99.13), encoded by MMJEMHGJ_00443. Rhea 28062.
- Dodecanoyl-ACP (n-C12:0ACP) + (KDO)2-lipid IVA(6-) → Acyl carrier protein + KDO(2)-lipid IV(A) with laurate in the cytosol. Endotoxin Synthesis (lauroyl transferase), encoded by MMJEMHGJ_02999.
- (R)-3-Hydroxytetradecanoyl-[acyl-carrier protein] + UDP-N-acetyl-alpha-D-glucosamine(2-) ⇌ Acyl carrier protein + UDP-3-O-[(3R)-3-hydroxytetradecanoyl]-N-acetylglucosamine(2-) in the cytosol. UDP-N-acetylglucosamine acyltransferase, encoded by MMJEMHGJ_02960 and MMJEMHGJ_03885.
- H2O + UDP-3-O-[(3R)-3-hydroxytetradecanoyl]-N-acetylglucosamine(2-) → acetate + UDP-3-O-[(3R)-3-hydroxytetradecanoyl]-alpha-D-glucosamine(1-) in the cytosol. UDP-3-O-acetylglucosamine deacetylase (EC 3.5.1.108), encoded by MMJEMHGJ_03969. Rhea 25209.
- (R)-3-Hydroxytetradecanoyl-[acyl-carrier protein] + UDP-3-O-[(3R)-3-hydroxytetradecanoyl]-alpha-D-glucosamine(1-) → Acyl carrier protein + UDP-2,3-bis(3-hydroxytetradecanoyl)glucosamine + hydron in the cytosol. UDP-3-O-(3-hydroxymyristoyl)glucosamine acyltransferase, encoded by MMJEMHGJ_03887.
- UDP-2,3-bis(3-hydroxytetradecanoyl)glucosamine + H2O → 2 hydron + lipid X(2-) + uridine 5'-monophosphate(2-) in the cytosol. UDP-sugar hydrolase, encoded by MMJEMHGJ_03576.
- UDP-2,3-bis(3-hydroxytetradecanoyl)glucosamine + lipid X(2-) → hydron + 2,3,2',3'-tetrakis(3-hydroxytetradecanoyl)-alpha-D-glucosaminyl-1,6-beta-D-glucosamine 1-phosphate(2-) + UDP(3-) in the cytosol. Lipid A disaccaride synthase, encoded by MMJEMHGJ_03884.
- ATP(4-) + 2,3,2',3'-tetrakis(3-hydroxytetradecanoyl)-alpha-D-glucosaminyl-1,6-beta-D-glucosamine 1-phosphate(2-) → ADP(3-) + hydron + lipid IVA(4-) in the cytosol. Tetraacyldisaccharide 4'kinase (EC 2.7.1.130), encoded by MMJEMHGJ_03140. Rhea 20700.
- KDO(2)-lipid IV(A) with laurate + Myristoyl-ACP (n-C14:0ACP) → Acyl carrier protein + (Kdo)2-lipid A(6-) (E. coli) in the cytosol. Endotoxin Synthesis (myristoyl transferase), encoded by MMJEMHGJ_02211.
- ATP(4-) [cytosol] + H2O [cytosol] + (Kdo)2-lipid A(6-) (E. coli) [cytosol] → ADP(3-) [cytosol] + hydron [cytosol] + (Kdo)2-lipid A(6-) (E. coli) [periplasm] + phosphate [cytosol]. lipid A transport via ABC system (periplasm), encoded by MMJEMHGJ_03141.
- Phosphatidylethanolamine (dihexadec-9enoyl, n-C16:1) + (Kdo)2-lipid A(6-) (E. coli) → 1,2-di-palmitoleoyl-2-sn-glycerol + Phosphoethanolamine KDO(2)-lipid (A) in the periplasm. Phosphoethanolamine transferase (c-C16:1), encoded by MMJEMHGJ_00533.
- Phosphoethanolamine KDO(2)-lipid (A) [periplasm] + ATP(4-) [cytosol] + H2O [cytosol] → Phosphoethanolamine KDO(2)-lipid (A) [extracellular space] + ADP(3-) [cytosol] + hydron [cytosol] + phosphate [cytosol]. Phosphoethanolamine lipid A transport via ABC system (periplasm to extracellular), encoded by MMJEMHGJ_04222 and MMJEMHGJ_04223 and MMJEMHGJ_00881 and MMJEMHGJ_00879 and MMJEMHGJ_00880 and MMJEMHGJ_04009 and MMJEMHGJ_03467.
- ATP(4-) [cytosol] + H2O [cytosol] + (Kdo)2-lipid A(6-) (E. coli) [periplasm] → ADP(3-) [cytosol] + hydron [cytosol] + (Kdo)2-lipid A(6-) (E. coli) [extracellular space] + phosphate [cytosol]. lipid A transport via ABC system (periplasm to extracellular), encoded by MMJEMHGJ_04222 and MMJEMHGJ_04223 and MMJEMHGJ_00881 and MMJEMHGJ_00879 and MMJEMHGJ_00880 and MMJEMHGJ_04009 and MMJEMHGJ_03467.
- hydron + hexadecanoate + (Kdo)2-lipid A(6-) (E. coli) → Hepta-acylated KDO(2)-lipid (A) + H2O in the extracellular space. Lipid A:hexadecanoate transferase (n-C16:0) (extracellular membrane), encoded by MMJEMHGJ_03486.
- Phosphatidylethanolamine (dioctadec-11-enoyl, n-C18:1) + (Kdo)2-lipid A(6-) (E. coli) → 1,2-di-[(11Z)-octadecenoyl]glycerol + Phosphoethanolamine KDO(2)-lipid (A) in the periplasm. Phosphoethanolamine transferase (c-C16:1), encoded by MMJEMHGJ_00533.
- Cis-hexadec-9-enoyl-[acyl-carrier protein] (n-C16:1) + (KDO)2-lipid IVA(6-) → Acyl carrier protein + KDO(2)-lipid IV(A) with palmitoleoyl in the cytosol. Endotoxin Synthesis (palmitoleoyl ACP), encoded by MMJEMHGJ_01661.
- KDO(2)-lipid IV(A) with palmitoleoyl + Myristoyl-ACP (n-C14:0ACP) → Acyl carrier protein + Cold adapted KDO(2)-lipid (A) in the cytosol. Endotoxin Synthesis (myristoyl transferase), encoded by MMJEMHGJ_02211.
- Cold adapted KDO(2)-lipid (A) [cytosol] + ATP(4-) [cytosol] + H2O [cytosol] → Cold adapted KDO(2)-lipid (A) [periplasm] + ADP(3-) [cytosol] + hydron [cytosol] + phosphate [cytosol]. Lipid (cold) A transport via ABC system (periplasm), encoded by MMJEMHGJ_03141.
- Cold adapted KDO(2)-lipid (A) [periplasm] + ATP(4-) [cytosol] + H2O [cytosol] → Cold adapted KDO(2)-lipid (A) [extracellular space] + ADP(3-) [cytosol] + hydron [cytosol] + phosphate [cytosol]. Cold lipid A transport via ABC system (periplasm to extracellular), encoded by MMJEMHGJ_04222 and MMJEMHGJ_04223 and MMJEMHGJ_00881 and MMJEMHGJ_00879 and MMJEMHGJ_00880 and MMJEMHGJ_04009 and MMJEMHGJ_03467.
- alpha-D-FucNAc4-(1->4)-beta-D-ManNAcA-(1->4)-D-GlcNAc-undecaprenyl diphosphate(3-) [cytosol] → alpha-D-FucNAc4-(1->4)-beta-D-ManNAcA-(1->4)-D-GlcNAc-undecaprenyl diphosphate(3-) [periplasm]. enterobacterial common antigen transferase (flippase, cytoplasm to periplasm), encoded by MMJEMHGJ_00279.
- 2 alpha-D-FucNAc4-(1->4)-beta-D-ManNAcA-(1->4)-D-GlcNAc-undecaprenyl diphosphate(3-) → (enterobacterial common antigen)x2 undecaprenyl-diphosphate + hydron + ditrans,polycis-undecaprenyl diphosphate(3-) in the periplasm. Enterobacterial common antigen polymerase (periplasm), encoded by MMJEMHGJ_00286 and MMJEMHGJ_00277.
- (enterobacterial common antigen)x2 undecaprenyl-diphosphate + alpha-D-FucNAc4-(1->4)-beta-D-ManNAcA-(1->4)-D-GlcNAc-undecaprenyl diphosphate(3-) → (enterobacterial common antigen)x3 undecaprenyl-diphosphate + hydron + ditrans,polycis-undecaprenyl diphosphate(3-) in the periplasm. Enterobacterial common antigen polymerase (periplasm), encoded by MMJEMHGJ_00286 and MMJEMHGJ_00277.
- (enterobacterial common antigen)x3 undecaprenyl-diphosphate + alpha-D-FucNAc4-(1->4)-beta-D-ManNAcA-(1->4)-D-GlcNAc-undecaprenyl diphosphate(3-) → (enterobacterial common antigen)x4 undecaprenyl-diphosphate + hydron + ditrans,polycis-undecaprenyl diphosphate(3-) in the periplasm. Enterobacterial common antigen polymerase (periplasm), encoded by MMJEMHGJ_00286 and MMJEMHGJ_00277.
- NAD(1-) + UDP-alpha-D-glucuronate(3-) → CO2 + NADH(2-) + UDP-beta-L-threo-pentopyranos-4-ulose(2-) in the cytosol. UDP-glucuronate C-4'' decarboxylase (EC 1.1.1.305), encoded by MMJEMHGJ_01771. Rhea 24702.
- L-glutamate(1-) + UDP-beta-L-threo-pentopyranos-4-ulose(2-) ⇌ 2-oxoglutarate(2-) + UDP-4-amino-4-deoxy-beta-L-arabinopyranose(1-) in the cytosol. UDP-4''-ketopentose:UDP-4-amino-4-deoxy-L-arabinose aminotransferase (EC 2.6.1.87), encoded by MMJEMHGJ_01773. Rhea 24710.
- (6R)-10-formyltetrahydrofolate(2-) + UDP-4-amino-4-deoxy-beta-L-arabinopyranose(1-) → hydron + (6S)-5,6,7,8-tetrahydrofolate(2-) + UDP-4-deoxy-4-formamido-beta-L-arabinopyranose(2-) in the cytosol. UDP-L-Ara4N formyltransferase (EC 2.1.2.13), encoded by MMJEMHGJ_01771. Rhea 24706.
- ATP(4-) [cytosol] + H2O [cytosol] + (KDO)2-lipid IVA(6-) [periplasm] → ADP(3-) [cytosol] + hydron [cytosol] + (KDO)2-lipid IVA(6-) [extracellular space] + phosphate [cytosol]. KDO(2)-lipid IV A transport via ABC system (periplasm to extracellular), encoded by MMJEMHGJ_04222 and MMJEMHGJ_04223 and MMJEMHGJ_00881 and MMJEMHGJ_00879 and MMJEMHGJ_00880 and MMJEMHGJ_04009 and MMJEMHGJ_03467.
- 3-hydroxybenzoyl-CoA(4-) + H2O → 3-hydroxybenzoic acid + coenzyme A(4-) in the cytosol. 3-hydroxybenzoyl-CoA thioesterase, encoded by MMJEMHGJ_03513.
- Rhamanosyl-N-acetylglucosamyl-undecaprenyl diphosphate + acetyl-CoA(4-) → O-acetyl-rhamanosyl-N-acetylglucosamyl-undecaprenyl diphosphate + coenzyme A(4-) in the cytosol. Rhamanosyl-N-acetylglucosamyl-undecaprenyl diphosphate O-acetyltransferase (LPS O16 antigen biosynthesis), encoded by GAP.
- O-acetyl-rhamanosyl-N-acetylglucosamyl-undecaprenyl diphosphate + UDP-alpha-D-glucose(2-) → Glucosyl-O-acetyl-rhamanosyl-N-acetylglucosamyl-undecaprenyl diphosphate + hydron + UDP(3-) in the cytosol. Glucosyltransferase I (LPS O16 antigen biosynthesis), encoded by GAP.
- Glucosyl-O-acetyl-rhamanosyl-N-acetylglucosamyl-undecaprenyl diphosphate + UDP-alpha-D-galactofuranose(2-) → Galactofuranosyl-glucosyl-O-acetyl-rhamanosyl-N-acetylglucosamyl-undecaprenyl diphosphate + hydron + UDP(3-) in the cytosol. Galactofuranosyltransferase (LPS O16 antigen biosynthesis), encoded by GAP.
- Galactofuranosyl-glucosyl-O-acetyl-rhamanosyl-N-acetylglucosamyl-undecaprenyl diphosphate + UDP-alpha-D-glucose(2-) → O16 antigen undecaprenyl diphosphate + hydron + UDP(3-) in the cytosol. Glucosyltransferase II (LPS O16 antigen biosynthesis), no gene assigned.
- O16 antigen undecaprenyl diphosphate [cytosol] → O16 antigen undecaprenyl diphosphate [periplasm]. O16 antigen (flippase, cytoplasm to periplasm), encoded by GAP.
- (O16 antigen)x2 undecaprenyl diphosphate + O16 antigen undecaprenyl diphosphate → (O16 antigen)x3 undecaprenyl diphosphate + hydron + ditrans,polycis-undecaprenyl diphosphate(3-) in the periplasm. O16 antigen polymerase (periplasm), encoded by GAP.
- (O16 antigen)x3 undecaprenyl diphosphate + O16 antigen undecaprenyl diphosphate → (O16 antigen)x4 undecaprenyl diphosphate + hydron + ditrans,polycis-undecaprenyl diphosphate(3-) in the periplasm. O16 antigen polymerase (periplasm), encoded by GAP.
- 2 O16 antigen undecaprenyl diphosphate → (O16 antigen)x2 undecaprenyl diphosphate + hydron + ditrans,polycis-undecaprenyl diphosphate(3-) in the periplasm. O16 antigen polymerase (periplasm), encoded by GAP.

Genes: MMJEMHGJ_00443, MMJEMHGJ_03576, MMJEMHGJ_03884, MMJEMHGJ_03140, MMJEMHGJ_03137, MMJEMHGJ_02999, MMJEMHGJ_02211, MMJEMHGJ_01661, MMJEMHGJ_03865, MMJEMHGJ_03834, MMJEMHGJ_00457, MMJEMHGJ_01026, MMJEMHGJ_02831, MMJEMHGJ_00882, MMJEMHGJ_03887, MMJEMHGJ_03969, MMJEMHGJ_02960, MMJEMHGJ_03885, MMJEMHGJ_03486, MMJEMHGJ_00445, MMJEMHGJ_03141, MMJEMHGJ_00286, MMJEMHGJ_00277, MMJEMHGJ_00450, MMJEMHGJ_01769, MMJEMHGJ_00279, MMJEMHGJ_01771, MMJEMHGJ_01773, MMJEMHGJ_01772, MMJEMHGJ_01770, MMJEMHGJ_01767, MMJEMHGJ_01768, MMJEMHGJ_00455, MMJEMHGJ_00456, MMJEMHGJ_00452, MMJEMHGJ_00448, MMJEMHGJ_00449, MMJEMHGJ_00446, MMJEMHGJ_00444, MMJEMHGJ_00451, MMJEMHGJ_00533, MMJEMHGJ_04222, MMJEMHGJ_04223, MMJEMHGJ_00881, MMJEMHGJ_00879, MMJEMHGJ_00880, MMJEMHGJ_04009, MMJEMHGJ_03467, MMJEMHGJ_01855, MMJEMHGJ_03513, GAP